Cardiolipin Biosynthesis CL(20:3(11Z,14Z,17Z)/20:5(5Z,8Z,11Z,14Z,17Z)/20:3(11Z,14Z,17Z)/18:1(9Z)) (SMP0337708)

Organism: Mus musculus
Category: Metabolite Pathway / Metabolic

Summary
Cardiolipin (CL) is an important component of the inner mitochondrial membrane where it constitutes about 20% of the total lipid composition. It is essential for the optimal function of numerous enzymes that are involved in mitochondrial energy metabolism (Wikipedia). Cardiolipin biosynthesis occurs mainly in the mitochondria, but there also exists an alternative synthesis route for CDP-diacylglycerol that takes place in the endoplasmic reticulum. This second route may supplement this pathway. All membrane-localized enzymes are coloured dark green in the image. First, dihydroxyacetone phosphate (or glycerone phosphate) from glycolysis is used by the cytosolic enzyme glycerol-3-phosphate dehydrogenase [NAD(+)] to synthesize sn-glycerol 3-phosphate. Second, the mitochondrial outer membrane enzyme glycerol-3-phosphate acyltransferase esterifies an acyl-group to the sn-1 position of sn-glycerol 3-phosphate to form 1-acyl-sn-glycerol 3-phosphate (lysophosphatidic acid or LPA). Third, the enzyme 1-acyl-sn-glycerol-3-phosphate acyltransferase converts LPA into phosphatidic acid (PA or 1,2-diacyl-sn-glycerol 3-phosphate) by esterifying an acyl-group to the sn-2 position of the glycerol backbone. PA is then transferred to the inner mitochondrial membrane to continue cardiolipin synthesis. Fourth, magnesium-dependent phosphatidate cytidylyltransferase catalyzes the conversion of PA into CDP-diacylglycerol. Fifth, CDP-diacylglycerol--glycerol-3-phosphate 3-phosphatidyltransferase synthesizes phosphatidylglycerophosphate (PGP). Sixth, phosphatidylglycerophosphatase and protein-tyrosine phosphatase dephosphorylates PGP to form phosphatidylglycerol (PG). Last, cardiolipin synthase catalyzes the synthesis of cardiolipin by transferring a phosphatidyl group from a second CDP-diacylglycerol to PG. It requires a divalent metal cation cofactor.

Reactions among these elements
1. Dihydroxyacetone phosphate + NADH => Glycerol 3-phosphate + NAD; catalysed by Glycerol-3-phosphate dehydrogenase [NAD(+)], cytoplasmic (Gpd1)

Proteins
Glycerol-3-phosphate dehydrogenase [NAD(+)], cytoplasmic (Gpd1, P13707); Glycerol-3-phosphate dehydrogenase [NAD(+)], cytoplasmic (Gpd1, Q5DTS5); 1-Acyl-sn-glycerol-3-phosphate acyltransferase epsilon (Agpat5, Q9D1E8); 1-acyl-sn-glycerol-3-phosphate acyltransferase epsilon (Agpat5, Q8CGN6); Phosphatidate cytidylyltransferase 2 (Cds2, Q99L43); Phosphatidate cytidylyltransferase 2 (Cds2, Q6NSU1); CDP-diacylglycerol--glycerol-3-phosphate 3-phosphatidyltransferase, mitochondrial (Pgs1, Q8BHF7); CDP-diacylglycerol--glycerol-3-phosphate 3-phosphatidyltransferase, mitochondrial (Pgs1, Q8R4R7); Phosphatidylglycerophosphatase and protein-tyrosine phosphatase 1 (Ptpmt1, Q66GT5); Phosphatidylglycerophosphatase and protein-tyrosine phosphatase 1 (Ptpmt1, Q9D622); Glycerol-3-phosphate acyltransferase; Cardiolipin synthase

Genes in the diagram
Gpam, Crls1

Metabolites
Coenzyme A; Cytidine monophosphate; Cytidine triphosphate; Dihydroxyacetone phosphate; Eicosapentaenoyl-CoA; Eicosatrienoyl-CoA; Glycerol 3-phosphate; Hydrogen Ion; NAD; NADH; PG(16:0/16:0); Phosphate; Pyrophosphate; Water

References
PMID 3027100, PMID 3755721, PMID 3015943, PMID 1721057, PMID 16682971, PMID 16141072